One subsystem of SRR9275266.asm1 (Gibbons-Lab/2021_microbiome_course_data), a genome-scale metabolic model of an organism or community that the file does not name: 20 reactions and 18 genes.
The model file names no subsystems; reactions are grouped by the subsystem or pathway that their identifiers have in BiGG, VMH, KEGG or MetaCyc, so a group may be only a fragment of its pathway.

reaction | equation | compartment | EC | gene rule | PMID
L 3 aminoisobutyrate transaminase | L-Alanine + (S)-Methylmalonate semialdehyde <-> L-3-Amino-isobutanoate + Pyruvate | cytosol | - | k79_43_101 | -
2-aceto-2-hydroxybutanoate synthase | 2-Oxobutanoate + H+ + Pyruvate -> (S)-2-Aceto-2-hydroxybutanoate + CO2 | cytosol | 2.2.1.6 | k79_108_32 or k79_36_10 or (k79_108_32 and k79_36_10) | -
Ketol-acid reductoisomerase (2-Acetolactate) | (S)-2-Aceto-2-hydroxybutanoate + H+ + NADPH <-> (R)-2,3-Dihydroxy-3-methylpentanoate + NADP+ | cytosol | 1.1.1.86 | k79_36_13 | -
Dihydroxy-acid dehydratase (2,3-dihydroxy-3-methylpentanoate) | (R)-2,3-Dihydroxy-3-methylpentanoate -> (S)-3-Methyl-2-oxopentanoate + H2O | cytosol | 4.2.1.9 | k79_36_9 | -
Isoleucine transaminase | 2-Oxoglutarate + L-Isoleucine <-> (S)-3-Methyl-2-oxopentanoate + L-Glutamate | cytosol | 2.6.1.42 | k79_92_36 | -
Leucine transaminase | 2-Oxoglutarate + L-Leucine <-> 4-Methyl-2-oxopentanoate + L-Glutamate | cytosol | 2.6.1.42, 2.6.1.6, 2.6.1.67 | k79_92_36 | -
Valine transaminase | 2-Oxoglutarate + L-Valine <-> 3-Methyl-2-oxobutanoate + L-Glutamate | cytosol | 2.6.1.42, 2.6.1.6 | k79_267_57 or k79_92_36 | -
2-isopropylmalate synthase | 3-Methyl-2-oxobutanoate + Acetyl-CoA + H2O -> 3-Carboxy-3-hydroxy-4-methylpentanoate + CoA + H+ | cytosol | 2.3.3.13 | k79_184_12 or k79_184_15 | -
2-isopropylmalate hydratase | 2-Isopropylmaleate + H2O <-> 3-Carboxy-3-hydroxy-4-methylpentanoate | cytosol | 4.2.1.33 | k79_184_13 or k79_184_14 or (k79_184_13 and k79_184_14) | -
Acetolactate synthase | H+ + 2 Pyruvate -> (S)-2-Acetolactate + CO2 | cytosol | 2.2.1.6 | k79_108_32 or k79_36_10 or (k79_108_32 and k79_36_10) | -
Ketol-acid reductoisomerase (2,3-dihydroxy-3-methylbutanoate) | (R)-2,3-Dihydroxy-3-methylbutanoate + NADP+ <-> (S)-2-Acetolactate + H+ + NADPH | cytosol | 1.1.1.383, 1.1.1.86 | k79_36_13 | -
Dihydroxy-acid dehydratase (2,3-dihydroxy-3-methylbutanoate) | (R)-2,3-Dihydroxy-3-methylbutanoate -> 3-Methyl-2-oxobutanoate + H2O | cytosol | 4.2.1.9 | k79_36_9 | -
IBHH | 2 methylbutyraldehyde + NADH <-> H+ + Isobutanol + NAD+ | cytosol | - | k79_144_41 | -
3-isopropylmalate dehydrogenase | 3-Carboxy-2-hydroxy-4-methylpentanoate + NAD+ -> 3-Carboxy-4-methyl-2-oxopentanoate + H+ + NADH | cytosol | 1.1.1.85 | k79_184_10 or k79_36_16 | -
2-Oxo-4-methyl-3-carboxypentanoate decarboxylation | 3-Carboxy-4-methyl-2-oxopentanoate + H+ -> 4-Methyl-2-oxopentanoate + CO2 | cytosol | 1.1.1.85 | k79_184_10 or k79_36_16 (can also be spontaneous) | -
3-isopropylmalate dehydratase | 3-Carboxy-2-hydroxy-4-methylpentanoate <-> 2-Isopropylmaleate + H2O | cytosol | 4.2.1.33 | k79_184_13 or k79_184_14 or (k79_184_13 and k79_184_14) | -
Isovaleryl CoA synthetase | 3-Methylbutanoic acid + ATP + CoA -> AMP + Isovaleryl-CoA + Diphosphate | cytosol | - | k79_117_33 | -
MB2CFO | FAD + 2-methylbutanoyl-CoA -> Trans-2-Methylbut-2-enoyl-CoA + FADH2 + 4 H+ | cytosol | - | k79_27_30 | -
L-threonine deaminase | L-Threonine -> 2-Oxobutanoate + Ammonium | cytosol | 4.3.1.19 | k79_1_65 or k79_260_140 or k79_36_10 | -
Isoleucine biosynthesi step i | 2-Oxobutanoate + Hydroxy ethyl Thiamin diphosphate -> (S)-2-Aceto-2-hydroxybutanoate + Thiamine diphosphate | cytosol | - | k79_36_10 | -

Genes: k79_43_101, k79_108_32, k79_36_10, k79_36_9, k79_144_41, k79_92_36, k79_184_10, k79_36_16, k79_184_13, k79_184_14, k79_184_12, k79_184_15, k79_117_33, k79_36_13, k79_27_30, k79_1_65, k79_260_140, k79_267_57

Subsystem: Valine, leucine, and isoleucine metabolism